AGORA2 Parabacteroides nov ERR1203954, a genome-scale metabolic model of Parabacteroides nov ERR1203954: subsystems with one or two reactions
Reactions are grouped by the subsystem they have in other AGORA2 strains.

Aminobenzoate degradation
1. 4-Nitrophenyl phosphate phosphohydrolase (4NTPPH2), EC 3.1.3.1, 3.1.3.2, 3.1.3.41
   4-nitrophenyl phosphate(2-) + Water → proton + hydrogenphosphate + 4-Hydroxynitrobenzene, p-Nitrophenol  (cytoplasm)
   Genes: ERR1203954.contigs.RAST.CDS.1554 or ERR1203954.contigs.RAST.CDS.125 or ERR1203954.contigs.RAST.CDS.127 or ERR1203954.contigs.RAST.CDS.1660

Butanoate metabolism
1. acetoin dehydrogenase complex (ACTNDH), EC 2.3.1.190
   (R)-Acetoin + Coenzyme A + Nicotinamide adenine dinucleotide ⇌ Acetaldehyde + Acetyl-CoA + proton + Nicotinamide adenine dinucleotide - reduced  (cytoplasm)
   Genes: ERR1203954.contigs.RAST.CDS.3549 and ERR1203954.contigs.RAST.CDS.3551 and ERR1203954.contigs.RAST.CDS.3552 and ERR1203954.contigs.RAST.CDS.3552

Phosphonate and phosphinate metabolism
1. 2 aminoethylphosphonate pyruvate transaminase (AEPPT), EC 2.6.1.37
   (2-Aminoethyl)phosphonate + Pyruvate → L-alanine + Phosphonoacetaldehyde  (cytoplasm)
   Genes: ERR1203954.contigs.RAST.CDS.1504

Glutathione metabolism
1. Alanyl Aminopeptidase (Cys-Gly) (AMPTASECG), EC 3.4.11.1, 3.4.11.2, 3.4.11.23, 3.4.13.-, 3.4.13.18
   L-cysteinylglycine + Water → L-cysteine + Glycine  (cytoplasm)
   Genes: ERR1203954.contigs.RAST.CDS.2966 or ERR1203954.contigs.RAST.CDS.1702 or ERR1203954.contigs.RAST.CDS.1602 or ERR1203954.contigs.RAST.CDS.1844 or ERR1203954.contigs.RAST.CDS.171 or ERR1203954.contigs.RAST.CDS.365 or ERR1203954.contigs.RAST.CDS.365
2. Gamma-glutamyltransferase (GGTA), EC 2.3.2.2
   L-cysteinylglycine + L-glutamate → Reduced glutathione + Water  (cytoplasm)

Beta-alanine metabolism
1. Aspartate 1-Decarboxylase (ASP1DC), EC 4.1.1.11, 4.1.1.15
   L-aspartate + proton → beta-alanine + Carbon dioxide  (cytoplasm)
   Genes: ERR1203954.contigs.RAST.CDS.2070

Benzoate degradation
1. 4-carboxymuconolactone decarboxylase (CMLDC), EC 4.1.1.44
   2-Carboxy-2,5-dihydro-5-oxofuran-2-acetate + proton → 5-Oxo-4,5-dihydrofuran-2-acetate + Carbon dioxide  (cytoplasm)
   Genes: ERR1203954.contigs.RAST.CDS.4651 or ERR1203954.contigs.RAST.CDS.3527

Nucleotide sugar metabolism
1. Glucose-1-Phosphate Thymidylyltransferase (G1PTT), EC 2.7.7.24
   dTTP + D-Glucose 1-phosphate + proton → dTDP-glucose(2-) + Diphosphate  (cytoplasm)
   Genes: ERR1203954.contigs.RAST.CDS.3993 or ERR1203954.contigs.RAST.CDS.3586 or ERR1203954.contigs.RAST.CDS.487 or ERR1203954.contigs.RAST.CDS.4014
2. DTDPglucose 4, 6-Dehydratase (TDPGDH), EC 4.2.1.46
   dTDP-glucose(2-) → dTDP-4-dehydro-6-deoxy-alpha-D-glucose(2-) + Water  (cytoplasm)
   Genes: ERR1203954.contigs.RAST.CDS.4015 or ERR1203954.contigs.RAST.CDS.927 or ERR1203954.contigs.RAST.CDS.3207 or ERR1203954.contigs.RAST.CDS.3996 or ERR1203954.contigs.RAST.CDS.325 or ERR1203954.contigs.RAST.CDS.490

tRNA Charging
1. Glutamyl-tRNA synthetase (GLUTRS), EC 6.1.1.17
   ATP + L-glutamate + tRNA (Glu) → AMP + L-Glutamyl-tRNA(Glu) + Diphosphate  (cytoplasm)
   Genes: ERR1203954.contigs.RAST.CDS.3085

Tetrahydrobiopterin metabolism
1. GTP Cyclohydrolase I (GTPCI), EC 3.5.4.16
   GTP + Water → 7,8-dihydroneopterin 3-triphosphate(4-) + Formate + proton  (cytoplasm)
   Genes: ERR1203954.contigs.RAST.CDS.1974

Nucleotide salvage pathway
1. Guanine Phosphoribosyltransferase (GUAPRT), EC 2.4.2.22, 2.4.2.7, 2.4.2.8
   Guanine + 5-Phospho-alpha-D-ribose 1-diphosphate → GMP + Diphosphate  (cytoplasm)
   Genes: ERR1203954.contigs.RAST.CDS.3698
2. Hypoxanthine Phosphoribosyltransferase (Hypoxanthine) (HXPRT), EC 2.4.2.8
   Hypoxanthine + 5-Phospho-alpha-D-ribose 1-diphosphate → IMP + Diphosphate  (cytoplasm)
   Genes: ERR1203954.contigs.RAST.CDS.3698

Miscellaneous
1. Carboxylic Acid Dissociation (H2CO3D), EC 4.2.1.1
   Carbon dioxide + Water ⇌ proton + Bicarbonate  (cytoplasm)
   Genes: ERR1203954.contigs.RAST.CDS.338

Drug metabolism
1. H+/K+ Gastric/Non-Gastric P-ATPase And ABC ATPase, periplasmatic (HKtpp), EC 3.6.3.10, 3.6.3.12
   ATP [cytoplasm] + Water [cytoplasm] + potassium [periplasm] → ADP [cytoplasm] + proton [periplasm] + potassium [cytoplasm] + hydrogenphosphate [cytoplasm]

Squalene and cholesterol synthesis
1. Isopentenyl-Diphosphate D-Isomerase (IPDDI), EC 5.3.3.2
   Isopentenyl diphosphate ⇌ Dimethylallyl diphosphate  (cytoplasm)
   Genes: ERR1203954.contigs.RAST.CDS.3034

Aminophosphonate metabolism
1. phosphonoacetaldehyde hydrolase (PACTH), EC 3.11.1.1
   Water + Phosphonoacetaldehyde → Acetaldehyde + hydrogenphosphate  (cytoplasm)
   Genes: ERR1203954.contigs.RAST.CDS.1505

Oxidative phosphorylation
1. Inorganic Diphosphatase (PPA), EC 3.6.1.1
   Water + Diphosphate → proton + 2 hydrogenphosphate  (cytoplasm)
2. Inorganic Triphosphatase (PPA2), EC 3.6.1.25
   Water + triphosphate(5-) → proton + hydrogenphosphate + Diphosphate  (cytoplasm)

Others
1. NADPH protein-disulfide oxidoreductase (PRODTHLOX)
   Nicotinamide adenine dinucleotide phosphate + Protein dithiol ⇌ proton + Nicotinamide adenine dinucleotide phosphate - reduced + Protein disulfide  (cytoplasm)
   Genes: ERR1203954.contigs.RAST.CDS.4187
2. Peptide-methionine thioredoxin-disulfide S-oxidoreductase (TRDOXOX)
   Water + Peptide-L-methionine + Oxidized thioredoxin ⇌ Peptide-L-methionine (R)-S-oxide + Reduced thioredoxin  (cytoplasm)
   Genes: ERR1203954.contigs.RAST.CDS.3878

Lipoate metabolism
1. RE1944 (RE1944C), EC 2.3.1.65
   ATP + Lipoate ⇌ lipoyl-AMP(1-) + Diphosphate  (cytoplasm)
   Genes: ERR1203954.contigs.RAST.CDS.3550